One subsystem of Lactobacillus sakei strain FLEC01 (Tjmoutinho/Lactobacillus), a genome-scale metabolic model of Latilactobacillus sakei: 39 reactions and 41 genes.
The model file names no subsystems; reactions are grouped by the subsystem or pathway that their identifiers have in BiGG, VMH, KEGG or MetaCyc, so a group may be only a fragment of its pathway.

1. ATP:CMP phosphotransferase, EC 2.7.4.14, 2.7.4.25
   ATP + CMP + H+ <-> ADP + CDP  (cytosol)
   Genes: 1599__SBML_DOTESBML_DOT__peg_._1020

2. 2'-Deoxycytidine diphosphate:oxidized-thioredoxin 2'-oxidoreductase, EC 1.17.4.1
   CDP + trdrd -> H2O + dCDP + trdox  (cytosol)
   Genes: (1599__SBML_DOTESBML_DOT__peg_._1930 or 1599__SBML_DOTESBML_DOT__peg_._24) and (1599__SBML_DOTESBML_DOT__peg_._1931 or 1599__SBML_DOTESBML_DOT__peg_._944) and (1599__SBML_DOTESBML_DOT__peg_._1932 or 1599__SBML_DOTESBML_DOT__peg_._1933 or 1599__SBML_DOTESBML_DOT__peg_._943)

3. ATP:dCMP phosphotransferase, EC 2.7.4.14, 2.7.4.25
   ATP + H+ + dCMP <-> ADP + dCDP  (cytosol)
   Genes: 1599__SBML_DOTESBML_DOT__peg_._1020

4. NADPH:oxidized-thioredoxin oxidoreductase, EC 1.6.4.5, 1.8.1.9
   NADPH + H+ + trdox <-> NADP + trdrd  (cytosol)
   Genes: 1599__SBML_DOTESBML_DOT__peg_._459 or 1599__SBML_DOTESBML_DOT__peg_._542

5. 2'-Deoxyuridine 5'-triphosphate:oxydized-thioredoxin 2'-oxidoreductase, EC 1.17.4.2
   CTP + trdrd -> H2O + dCTP + trdox  (cytosol)
   Genes: 1599__SBML_DOTESBML_DOT__peg_._1477

6. 2'-Deoxyuridine 5'-triphosphate:oxydized-thioredoxin 2'-oxidoreductase, EC 1.17.4.2
   UTP + trdrd -> H2O + dUTP + trdox  (cytosol)
   Genes: 1599__SBML_DOTESBML_DOT__peg_._1477

7. dUTP nucleotidohydrolase, EC 3.6.1.19, 3.6.1.23
   H2O + dUTP -> PPi + 2 H+ + dUMP  (cytosol)
   Genes: 1599__SBML_DOTESBML_DOT__peg_._1699 or 1599__SBML_DOTESBML_DOT__peg_._1459

8. ATP:deoxyuridine 5'-phosphotransferase, EC 2.7.1.21
   ATP + Deoxyuridine <-> ADP + H+ + dUMP  (cytosol)
   Genes: 1599__SBML_DOTESBML_DOT__peg_._1143

9. ATP:dUMP phosphotransferase, EC 2.7.4.4, 2.7.4.9
   ATP + H+ + dUMP <-> ADP + dUDP  (cytosol)
   Genes: 1599__SBML_DOTESBML_DOT__peg_._689

10. 5,10-Methylenetetrahydrofolate:dUMP C-methyltransferase, EC 2.1.1.45
   5-10-Methylenetetrahydrofolate + dUMP -> dTMP + Dihydrofolate  (cytosol)
   Genes: 1599__SBML_DOTESBML_DOT__peg_._1003

11. ATP:thymidine 5'-phosphotransferase, EC 2.7.1.21
   ATP + Thymidine <-> ADP + H+ + dTMP  (cytosol)
   Genes: 1599__SBML_DOTESBML_DOT__peg_._1143

12. ATP:dTMP phosphotransferase, EC 2.7.4.12, 2.7.4.13, 2.7.4.9
   ATP + H+ + dTMP <-> ADP + dTDP  (cytosol)
   Genes: 1599__SBML_DOTESBML_DOT__peg_._362

13. 2'-Deoxyuridine 5'-diphosphate:oxidized-thioredoxin 2'-oxidoreductase, EC 1.17.4.1
   UDP + trdrd -> H2O + dUDP + trdox  (cytosol)
   Genes: (1599__SBML_DOTESBML_DOT__peg_._1930 or 1599__SBML_DOTESBML_DOT__peg_._24) and (1599__SBML_DOTESBML_DOT__peg_._1931 or 1599__SBML_DOTESBML_DOT__peg_._944) and (1599__SBML_DOTESBML_DOT__peg_._1932 or 1599__SBML_DOTESBML_DOT__peg_._1933 or 1599__SBML_DOTESBML_DOT__peg_._943)

14. dCMP aminohydrolase, EC 3.5.4.12
   H2O + H+ + dCMP -> NH3 + dUMP  (cytosol)
   Genes: 1599__SBML_DOTESBML_DOT__peg_._1072

15. (S)-Dihydroorotate amidohydrolase, EC 3.5.2.3
   H2O + S-Dihydroorotate <-> H+ + N-Carbamoyl-L-aspartate  (cytosol)
   Genes: 1599__SBML_DOTESBML_DOT__peg_._956

16. ITP:cytidine 5'-phosphotransferase, EC 2.7.1.48
   ITP + Cytidine <-> CMP + H+ + IDP  (cytosol)
   Genes: 1599__SBML_DOTESBML_DOT__peg_._1020

17. ITP:uridine 5'-phosphotransferase, EC 2.7.1.48
   ITP + Uridine <-> H+ + IDP + UMP  (cytosol)
   Genes: 1599__SBML_DOTESBML_DOT__peg_._1389

18. GTP:uridine 5'-phosphotransferase, EC 2.7.1.48
   GTP + Uridine <-> GDP + H+ + UMP  (cytosol)
   Genes: 1599__SBML_DOTESBML_DOT__peg_._1389

19. ATP:UMP phosphotransferase, EC 2.7.4.14, 2.7.4.22, 2.7.4.4
   ATP + H+ + UMP <-> ADP + UDP  (cytosol)
   Genes: 1599__SBML_DOTESBML_DOT__peg_._1766 or 1599__SBML_DOTESBML_DOT__peg_._689

20. ATP:uridine 5'-phosphotransferase, EC 2.7.1.48
   ATP + Uridine <-> ADP + H+ + UMP  (cytosol)
   Genes: 1599__SBML_DOTESBML_DOT__peg_._1389

21. GTP:cytidine 5'-phosphotransferase, EC 2.7.1.-, 2.7.1.48
   GTP + Cytidine <-> GDP + CMP + H+  (cytosol)
   Genes: 1599__SBML_DOTESBML_DOT__peg_._1389

22. UTP:L-glutamine amido-ligase (ADP-forming), EC 6.3.4.2
   H2O + ATP + L-Glutamine + UTP -> ADP + Phosphate + L-Glutamate + CTP + 2 H+  (cytosol)
   Genes: 1599__SBML_DOTESBML_DOT__peg_._1641

23. UTP:ammonia ligase(ADP-forming), EC 6.3.4.2
   ATP + NH3 + UTP <-> ADP + Phosphate + CTP + 2 H+  (cytosol)
   Genes: 1599__SBML_DOTESBML_DOT__peg_._1641

24. 5-Methylcytosine aminohydrolase, EC 3.5.4.1
   H2O + H+ + 5-Methylcytosine -> NH3 + Thymine  (cytosol)
   Genes: 1599__SBML_DOTESBML_DOT__peg_._1219

25. hydrogen-carbonate:L-glutamine amido-ligase (ADP-forming, carbamate-phosphorylating), EC 6.3.5.5
   H2O + 2 ATP + L-Glutamine + H2CO3 -> 2 ADP + Phosphate + L-Glutamate + 2 H+ + Carbamoylphosphate  (cytosol)
   Genes: 1599__SBML_DOTESBML_DOT__peg_._957 and 1599__SBML_DOTESBML_DOT__peg_._958

26. Carbamoyl-phosphate:L-aspartate carbamoyltransferase, EC 2.1.3.2
   L-Aspartate + Carbamoylphosphate -> Phosphate + H+ + N-Carbamoyl-L-aspartate  (cytosol)
   Genes: 1599__SBML_DOTESBML_DOT__peg_._955 or 1599__SBML_DOTESBML_DOT__peg_._68

27. ATP:cytidine 5'-phosphotransferase, EC 2.7.1.-, 2.7.1.213, 2.7.1.48
   ATP + Cytidine <-> ADP + CMP + H+  (cytosol)
   Genes: 1599__SBML_DOTESBML_DOT__peg_._1389

28. UTP:cytidine 5'-phosphotransferase, EC 2.7.1.48
   UTP + Cytidine <-> UDP + CMP + H+  (cytosol)
   Genes: 1599__SBML_DOTESBML_DOT__peg_._1389

29. Deoxycytidine aminohydrolase, EC 3.5.4.14, 3.5.4.5
   H2O + H+ + Deoxycytidine -> NH3 + Deoxyuridine  (cytosol)
   Genes: 1599__SBML_DOTESBML_DOT__peg_._680

30. deoxyuridine:orthophosphate 2-deoxy-D-ribosyltransferase, EC 2.4.2.1, 2.4.2.23, 2.4.2.3
   Phosphate + Deoxyuridine <-> Uracil + deoxyribose-1-phosphate  (cytosol)
   Genes: 1599__SBML_DOTESBML_DOT__peg_._804 or 1599__SBML_DOTESBML_DOT__peg_._808

31. uracil hydro-lyase (adding D-ribose 5-phosphate;pseudouridine-5'-phosphate-forming), EC 3.2.-.-, 4.2.1.70
   Uracil + ribose-5-phosphate -> H2O + Pseudouridine 5'-phosphate  (cytosol)
   Genes: (1599__SBML_DOTESBML_DOT__peg_._1331 or 1599__SBML_DOTESBML_DOT__peg_._625 or 1599__SBML_DOTESBML_DOT__peg_._952) and 1599__SBML_DOTESBML_DOT__peg_._1026 and 1599__SBML_DOTESBML_DOT__peg_._1448

32. UMP:diphosphate phospho-alpha-D-ribosyltransferase, EC 2.4.2.9
   Uracil + PRPP -> PPi + H+ + UMP  (cytosol)
   Genes: 1599__SBML_DOTESBML_DOT__peg_._1138 and 1599__SBML_DOTESBML_DOT__peg_._953

33. Uridine:phosphate alpha-D-ribosyltransferase, EC 2.4.2.2, 2.4.2.3
   Phosphate + Uridine <-> Uracil + Ribose 1-phosphate  (cytosol)
   Genes: 1599__SBML_DOTESBML_DOT__peg_._808

34. Cytidine:orthophosphate alpha-D-ribosyltransferase, EC 2.4.2.2
   Phosphate + Cytidine <-> Cytosine + Ribose 1-phosphate  (cytosol)
   Genes: 1599__SBML_DOTESBML_DOT__peg_._808

35. Cytosine aminohydrolase, EC 3.5.4.1
   H2O + H+ + Cytosine -> NH3 + Uracil  (cytosol)
   Genes: 1599__SBML_DOTESBML_DOT__peg_._1219

36. (S)-dihydroorotate:fumarate oxidoreductase, EC 1.3.3.1, 1.3.98.1
   O2 + S-Dihydroorotate -> H2O2 + Orotate  (cytosol)
   Genes: 1599__SBML_DOTESBML_DOT__peg_._470

37. Orotidine-5'-phosphate:diphosphate phospho-alpha-D-ribosyl-transferase, EC 2.4.2.10
   PRPP + Orotate -> PPi + H+ + Orotidylic acid  (cytosol)
   Genes: 1599__SBML_DOTESBML_DOT__peg_._962 or 1599__SBML_DOTESBML_DOT__peg_._665

38. orotidine-5'-phosphate carboxy-lyase (UMP-forming), EC 4.1.1.23
   H+ + Orotidylic acid -> CO2 + UMP  (cytosol)
   Genes: 1599__SBML_DOTESBML_DOT__peg_._961

39. Cytidine aminohydrolase, EC 3.5.4.5
   H2O + H+ + Cytidine -> NH3 + Uridine  (cytosol)
   Genes: 1599__SBML_DOTESBML_DOT__peg_._680

Genes: 1599__SBML_DOTESBML_DOT__peg_._1020, 1599__SBML_DOTESBML_DOT__peg_._1477, 1599__SBML_DOTESBML_DOT__peg_._961, 1599__SBML_DOTESBML_DOT__peg_._1219, 1599__SBML_DOTESBML_DOT__peg_._1072, 1599__SBML_DOTESBML_DOT__peg_._962, 1599__SBML_DOTESBML_DOT__peg_._665, 1599__SBML_DOTESBML_DOT__peg_._956, 1599__SBML_DOTESBML_DOT__peg_._1389, 1599__SBML_DOTESBML_DOT__peg_._1143, 1599__SBML_DOTESBML_DOT__peg_._1331, 1599__SBML_DOTESBML_DOT__peg_._625, 1599__SBML_DOTESBML_DOT__peg_._952, 1599__SBML_DOTESBML_DOT__peg_._1026, 1599__SBML_DOTESBML_DOT__peg_._1448, 1599__SBML_DOTESBML_DOT__peg_._1138, 1599__SBML_DOTESBML_DOT__peg_._953, 1599__SBML_DOTESBML_DOT__peg_._1641, 1599__SBML_DOTESBML_DOT__peg_._955, 1599__SBML_DOTESBML_DOT__peg_._68, 1599__SBML_DOTESBML_DOT__peg_._957, 1599__SBML_DOTESBML_DOT__peg_._958, 1599__SBML_DOTESBML_DOT__peg_._808, 1599__SBML_DOTESBML_DOT__peg_._689, 1599__SBML_DOTESBML_DOT__peg_._680, 1599__SBML_DOTESBML_DOT__peg_._470, 1599__SBML_DOTESBML_DOT__peg_._1930, 1599__SBML_DOTESBML_DOT__peg_._24, 1599__SBML_DOTESBML_DOT__peg_._1931, 1599__SBML_DOTESBML_DOT__peg_._944, 1599__SBML_DOTESBML_DOT__peg_._1932, 1599__SBML_DOTESBML_DOT__peg_._1933, 1599__SBML_DOTESBML_DOT__peg_._943, 1599__SBML_DOTESBML_DOT__peg_._1766, 1599__SBML_DOTESBML_DOT__peg_._804, 1599__SBML_DOTESBML_DOT__peg_._1699, 1599__SBML_DOTESBML_DOT__peg_._1459, 1599__SBML_DOTESBML_DOT__peg_._362, 1599__SBML_DOTESBML_DOT__peg_._459, 1599__SBML_DOTESBML_DOT__peg_._542, 1599__SBML_DOTESBML_DOT__peg_._1003

Subsystem: Pyrimidine metabolism